blankName (saracardoso/Metabolic_Models): Pyrimidine metabolism
Organism: Homo sapiens
73 reactions and 75 genes.

1. MAR04030, EC 2.7.4.6
   ADP + CTP <-> ATP + CDP  (mitochondria)
   Genes: NME1-NME2 or NME3 or NME4 or NME5 or NME7 or NME6 or NME1 or NME2
   Evidence: PMID 132087

2. MAR04670, EC 2.7.4.6
   ADP + dCTP -> ATP + dCDP  (cytosol)
   Genes: NME1-NME2 or NME3 or NME4 or NME5 or NME7 or NME6 or NME1 or NME2
   Evidence: PMID 11768308, 2546816, 2832402 Closed in the default model.

3. MAR04512, EC 2.7.4.14
   ADP + dCDP <-> ATP + dCMP  (cytosol)
   Genes: CMPK1
   Evidence: PMID 10462544, 11912132

4. MAR04510, EC 3.1.3.5
   dCMP + H2O -> deoxycytidine + Pi  (cytosol)
   Genes: ACP3 or NT5C2 or NT5C1A or NT5C3A or NT5C or NT5E or NT5C3B or RBAK or NT5C1B or NT5M or NT5C1B-RDH14
   Evidence: PMID 11690631, 17405878, 6284244, 7999131 Closed in the default model.

5. MAR04513, EC 2.7.1.74
   ATP + deoxycytidine -> ADP + dCMP + H+  (cytosol)
   Genes: DCK
   Evidence: PMID 12036920, 1657002, 213049, 8399394, 9342341, 9593124

6. MAR04514, EC 3.5.4.14
   deoxycytidine + H2O -> deoxyuridine + NH3  (cytosol)
   Genes: AICDA or CDA Closed in the default model.

7. MAR06623, EC 2.7.1.21
   deoxyuridine + dGTP -> dGDP + dUMP + H+  (cytosol)
   Genes: TK1
   Evidence: PMID 11812127

8. MAR04642, EC 3.1.3.-
   dUMP + H2O -> deoxyuridine + Pi  (cytosol)
   Genes: NT5C or NT5M Closed in the default model.

9. MAR04644, EC 2.1.1.45
   5,10-methylene-THF + dUMP <-> dihydrofolate + dTMP  (cytosol)
   Genes: TYMS
   Evidence: PMID 15375535, 15992031, 34155, 3567221, 8621617

10. MAR04056, EC 3.1.3.5, 3.1.3.35
   dTMP + H2O -> Pi + thymidine  (cytosol)
   Genes: ACP3 or NT5C2 or NT5C1A or NT5C3A or NT5C or NT5E or NT5C3B or RBAK or NT5C1B or NT5M or NT5C1B-RDH14
   Evidence: PMID 14235544, 15262124, 15990964 Closed in the default model.

11. MAR04485, EC 2.4.2.1, 2.4.2.4
   2-deoxy-D-ribose-1-phosphate + thymine <-> Pi + thymidine  (cytosol)
   Genes: TYMP or PNP
   Evidence: PMID 15262124, 15990964

12. MAR04637, EC 2.7.4.12, 2.7.4.9
   ADP + dTDP <-> ATP + dTMP  (cytosol)
   Genes: DTYMK
   Evidence: PMID 8845311

13. MAR04675, EC 2.7.4.6
   ATP + dUDP -> ADP + dUTP  (mitochondria)
   Genes: NME1-NME2 or NME3 or NME4 or NME5 or NME7 or NME6 or NME1 or NME2
   Evidence: PMID 132087 Closed in the default model.

14. MAR04643, EC 3.6.1.23, 3.6.1.19
   dUTP + H2O -> dUMP + H+ + PPi  (mitochondria)
   Genes: ITPA or DUT
   Evidence: PMID 8631816

15. MAR06621, EC 1.17.4.1
   dUTP + H2O + oxidized thioredoxin <-> thioredoxin + UTP  (mitochondria)
   Genes: (RRM2B and TXN2 and RRM1 and RRM2) or (RRM2B and TXN and RRM1 and RRM2)
   Evidence: PMID 6997299, 8483833

16. Ribonucleoside-Diphosphate Reductase (MAR02490), EC 1.17.4.1
   thioredoxin + UTP -> dUTP + H2O + oxidized thioredoxin  (mitochondria)
   Evidence: PMID 6997299, 8483833 Closed in the default model.

17. MAR06615, EC 2.7.4.6
   dADP + dTTP -> dATP + dTDP  (mitochondria)
   Genes: NME1-NME2 or NME3 or NME4 or NME5 or NME7 or NME6 or NME1 or NME2
   Evidence: PMID 3026468 Closed in the default model.

18. MAR06612, EC 2.7.4.9
   dADP + dTDP <-> dATP + dTMP  (mitochondria)
   Genes: DTYMK
   Evidence: PMID 8024690

19. MAR04484, EC 3.1.3.5, 3.1.3.35
   dTMP + H2O -> Pi + thymidine  (mitochondria)
   Genes: ACP3 or NT5C2 or NT5C1A or NT5C3A or NT5C or NT5E or NT5C3B or RBAK or NT5C1B or NT5M or NT5C1B-RDH14
   Evidence: PMID 14235544, 15262124, 15990964 Closed in the default model.

20. DTMP Kinase in Mitochondria (MAR08274)
   ATP + dTMP -> ADP + dTDP  (mitochondria)
   Genes: DTYMK
   Evidence: PMID 17403938

21. MAR06616, EC 2.7.4.6
   dADP + dTTP -> dATP + dTDP  (nucleus)
   Genes: NME1-NME2 or NME3 or NME4 or NME5 or NME7 or NME6 or NME1 or NME2
   Evidence: PMID 3026468 Closed in the default model.

22. MAR03793, EC 2.6.1.40
   2-methyl-3-oxopropanoate + alanine -> D-3-amino-isobutanoate + pyruvate  (mitochondria)
   Genes: AGXT2
   Evidence: PMID 5773299 Closed in the default model.

23. MAR03931, EC 1.8.1.9
   H+ + NADPH + oxidized thioredoxin -> NADP+ + thioredoxin  (cytosol)
   Genes: TXNRD2 or TXNRD3 or TXNRD1
   Evidence: PMID 10462449, 11060283, 15110392

24. MAR04008, EC 2.7.4.14, 2.7.4.4
   ADP + UDP <-> ATP + UMP  (cytosol)
   Genes: CMPK1
   Evidence: PMID 10462544, 11912132, 132087, 7581800, 8867780

25. MAR03970, EC 3.1.3.5
   H2O + UMP -> Pi + uridine  (cytosol)
   Genes: NT5C2 or NT5C1A or NT5C3A or NT5C or NT5E or NT5C3B or NT5C1B or NT5M or NT5C1B-RDH14

26. MAR03969, EC 2.7.1.48
   ITP + uridine -> H+ + IDP + UMP  (cytosol)
   Genes: UCK1 or UCK2

27. MAR04579, EC 2.4.2.3
   Pi + uridine <-> ribose-1-phosphate + uracil  (cytosol)
   Genes: UPP2 or UPP1
   Evidence: PMID 8339277

28. MAR04343, EC 2.4.2.9
   PRPP + uracil -> PPi + UMP  (cytosol)
   Genes: UPRT

29. MAR04345, EC 1.3.1.2
   5,6-Dihydrouracil + NADP+ <-> H+ + NADPH + uracil  (cytosol)
   Genes: DPYD
   Evidence: PMID 15450176, 8429016

30. MAR05299, EC 2.7.1.48
   ATP + uridine -> ADP + H+ + UMP  (cytosol)
   Genes: UCK1 or UCK2 or UCKL1
   Evidence: PMID 11306702, 9923963

31. MAR05352, EC 2.7.1.48
   dUTP + uridine -> dUDP + H+ + UMP  (cytosol)
   Genes: UCK1 or UCK2 or UCKL1
   Evidence: PMID 11306702, 11494055, 64250, 9923963

32. MAR04034, EC 6.3.5.5
   2 ATP + glutamine + H2O + HCO3- -> 2 ADP + carbamoyl-phosphate + glutamate + 2 H+ + Pi  (cytosol)
   Genes: CAD
   Evidence: PMID 2472341, 29209, 8089153

33. MAR04050, EC 2.1.3.2
   H+ + N-carbamoyl-L-aspartate + Pi <-> aspartate + carbamoyl-phosphate  (cytosol)
   Genes: CAD
   Evidence: PMID 13319326, 29209

34. MAR04036, EC 4.1.1.23
   H+ + orotidine-5-phosphate -> CO2 + UMP  (cytosol)
   Genes: UMPS
   Evidence: PMID 856170, 8631878, 9042911

35. MAR04059, EC 3.6.1.5, 3.6.1.6
   H2O + UDP -> H+ + Pi + UMP  (endoplasmic reticulum)
   Genes: ENTPD2 or ENTPD1 or ENTPD3 or CANT1 or ENTPD5 or ENTPD8 or ENTPD4 or ENTPD6
   Evidence: PMID 10858452

36. MAR04060, EC 3.6.1.5, 3.6.1.6
   H2O + UDP -> H+ + Pi + UMP  (extracellular)
   Genes: ENTPD2 or ENTPD1 or ENTPD3 or CANT1 or ENTPD5 or ENTPD8 or ENTPD4 or ENTPD6
   Evidence: PMID 10858452 Closed in the default model.

37. MAR04127, EC 3.6.1.8, 3.6.1.9, 3.6.1.45
   H2O + UDP-glucose -> glucose-1-phosphate + 2 H+ + UMP  (cytosol)
   Genes: ENPP3 or NUDT14 or ENPP1
   Evidence: PMID 11579996, 11946484, 12429023, 12846830, 1315502, 2822037, 2848456, 3001038, 4403504, 7532398, 7860751, 8001561 Closed in the default model.

38. MAR04177, EC 3.1.3.5
   CMP + H2O -> cytidine + Pi  (cytosol)
   Genes: ACP3 or NT5C2 or NT5C1A or NT5C3A or NT5C or NT5E or NT5C3B or RBAK or NT5C1B or NT5M or NT5C1B-RDH14
   Evidence: PMID 7479738 Closed in the default model.

39. MAR04182, EC 2.7.1.-
   cytidine + GTP -> CMP + GDP + H+  (cytosol)
   Genes: FAM20B or FN3KRP or NOL9 or FN3K or FGGY Closed in the default model.

40. MAR04580, EC 3.5.4.5
   cytidine + H2O -> NH3 + uridine  (cytosol)
   Genes: AICDA or CDA or APOBEC4
   Evidence: PMID 17066440, 17560270, 17640070, 17672864, 18306229 Closed in the default model.

41. MAR04676, EC 2.7.1.48
   cytidine + dUTP -> CMP + dUDP + H+  (cytosol)
   Genes: UCK1 or UCK2 or UCKL1
   Evidence: PMID 11306702, 9923963

42. MAR04179, EC 3.1.3.5
   CMP + H2O -> cytidine + Pi  (extracellular)
   Genes: ACP3 or NT5C2 or NT5C1A or NT5C3A or NT5C or NT5E or NT5C3B or RBAK or NT5C1B or NT5M or NT5C1B-RDH14
   Evidence: PMID 7479738

43. MAR04192, EC 3.6.1.5
   CTP + H2O -> CDP + H+ + Pi  (extracellular)
   Genes: ENTPD1 or ENTPD3 or ENTPD8
   Evidence: PMID 15652174, 16752921, 17095758

44. MAR04183, EC 3.6.1.5
   CDP + H2O -> CMP + H+ + Pi  (extracellular)
   Genes: ENTPD1 or ENTPD3 or ENTPD8
   Evidence: PMID 15652174, 16752921, 17095758 Closed in the default model.

45. MAR04210, EC 2.7.1.40
   H+ + PEP + UDP -> pyruvate + UTP  (cytosol)
   Genes: PKM or PKLR
   Evidence: PMID 1009117, 7154942 Closed in the default model.

46. MAR06627, EC 2.7.1.40
   dTDP + H+ + PEP <-> dTTP + pyruvate  (cytosol)
   Genes: PKM or PKLR
   Evidence: PMID 8967971, 10585400

47. MAR06614, EC 2.7.4.6
   dADP + dTTP -> dATP + dTDP  (cytosol)
   Genes: NME1-NME2 or NME3 or NME4 or NME5 or NME7 or NME6 or NME1 or NME2
   Evidence: PMID 3026468 Closed in the default model.

48. MAR04635, EC 2.7.4.6
   ADP + dTTP -> ATP + dTDP  (cytosol)
   Genes: NME1-NME2 or NME3 or NME4 or NME5 or NME7 or NME6 or NME1 or NME2
   Evidence: PMID 132087 Closed in the default model.

49. MAR04006, EC 2.7.4.6
   ADP + UTP -> ATP + UDP  (cytosol)
   Genes: NME1-NME2 or NME3 or NME4 or NME5 or NME7 or NME6 or NME1 or NME2
   Evidence: PMID 132087 Closed in the default model.

50. MAR04032, EC 6.3.4.2
   ATP + NH3 + UTP -> ADP + CTP + H+ + Pi  (cytosol)
   Genes: CTPS2 or CTPS1
   Evidence: PMID 10064135, 7695960, 8365402, 932036

51. MAR04028, EC 2.7.4.6
   ADP + CTP -> ATP + CDP  (cytosol)
   Genes: NME1-NME2 or NME3 or NME4 or NME5 or NME7 or NME6 or NME1 or NME2
   Evidence: PMID 132087 Closed in the default model.

52. MAR04194, EC 6.3.4.2
   ATP + glutamine + H2O + UTP -> ADP + CTP + glutamate + 2 H+ + Pi  (cytosol)
   Genes: CTPS2 or CTPS1
   Evidence: PMID 16820675, 932036

53. MAR04211, EC 3.6.1.19
   H2O + UTP -> H+ + PPi + UMP  (extracellular)
   Genes: ITPA
   Evidence: PMID 15652174, 16752921, 17095758

54. MAR04346, EC 3.5.2.2
   5,6-Dihydrouracil + H2O -> 3-ureidopropionate + H+  (cytosol)
   Genes: DPYSL2 or DPYSL3 or DPYS
   Evidence: PMID 2827580 Closed in the default model.

55. MAR04470, EC 1.3.1.2
   H+ + NADH + thymine -> dihydrothymine + NAD+  (cytosol)
   Genes: DPYD
   Evidence: PMID 1260500, 8615641

56. MAR04736, EC 3.5.2.2
   dihydrothymine + H2O -> 3-ureidoisobutyrate + H+  (cytosol)
   Genes: DPYS
   Evidence: PMID 17065093 Closed in the default model.

57. MAR04819, EC 3.5.1.6
   3-ureidoisobutyrate + H+ + H2O -> CO2 + D-3-amino-isobutanoate + NH3  (cytosol)
   Genes: UPB1
   Evidence: PMID 10542323, 3678231 Closed in the default model.

58. Beta-Ureidopropionase (D-3-Amino-Isobutanoate Forming) (MAR00096), EC 3.5.1.6
   3-ureidoisobutyrate + 2 H+ + H2O -> CO2 + D-3-amino-isobutanoate + NH4+  (cytosol)
   Genes: UPB1
   Evidence: PMID 11508704, 5773299 Closed in the default model.

59. MAR04471, EC 1.3.1.2
   H+ + NADH + thymine -> dihydrothymine + NAD+  (mitochondria)
   Genes: DPYD
   Evidence: PMID 1260500, 8615641

60. MAR04472, EC 1.3.1.2
   H+ + NADPH + thymine -> dihydrothymine + NADP+  (cytosol)
   Genes: DPYD
   Evidence: PMID 15450176

61. MAR04577, EC 2.4.2.10
   orotidine-5-phosphate + PPi <-> orotate + PRPP  (cytosol)
   Genes: UMPS
   Evidence: PMID 6338005

62. MAR04575, EC 1.3.5.2, 1.3.1.14
   (S)-dihydroorotate [cytosol] + ubiquinone [mitochondria] <-> orotate [cytosol] + ubiquinol [mitochondria]
   Genes: DHODH
   Evidence: PMID 184741, 199900, 216313, 2540819, 3733756, 6186531, 7196415, 8925840, 9179295

63. MAR04608, EC 3.5.2.3
   (S)-dihydroorotate + H2O <-> H+ + N-carbamoyl-L-aspartate  (cytosol)
   Genes: CAD
   Evidence: PMID 2903106, 4831620

64. MAR04672, EC 3.5.4.13
   dCTP + H2O -> dUTP + NH3  (cytosol) Closed in the default model.

65. MAR04673, EC 2.7.4.6
   ADP + dUTP -> ATP + dUDP  (cytosol)
   Genes: NME1-NME2 or NME3 or NME4 or NME5 or NME7 or NME6 or NME1 or NME2
   Evidence: PMID 132087 Closed in the default model.

66. DUTP Diphosphatase (MAR11398)
   dUTP + H2O -> dUMP + H+ + PPi  (cytosol) Closed in the default model.

67. MAR06622, EC 1.17.4.1
   thioredoxin + UTP -> dUTP + H2O + oxidized thioredoxin  (nucleus)
   Genes: (RRM2B and TXN2 and RRM1 and RRM2) or (RRM2B and TXN and RRM1 and RRM2)
   Evidence: PMID 6997299, 8483833

68. MAR06624, EC 2.7.1.21
   deoxyuridine + dGTP -> dGDP + dUMP + H+  (mitochondria)
   Genes: TK2
   Evidence: PMID 11812127 Closed in the default model.

69. MAR08072
   2-deoxy-D-ribose-1-phosphate + H2O -> deoxyribose + Pi  (cytosol)

70. MAR08637
   cytosine + H2O -> NH3 + uracil  (cytosol)

71. 2-Deoxyguanosine 5-Triphosphate Pyrophosphohydrolase (MAR02120), EC 3.6.1.19
   H2O + dGTP <-> H+ + PPi + dGMP  (extracellular)
   Genes: ITPA
   Evidence: PMID 15652174, 16752921, 17095758

72. DTTP Nucleotidohydrolase (MAR02125), EC 3.6.1.39
   H2O + dTTP -> H+ + Pi + dTDP  (extracellular)
   Genes: ENTPD1 or ENTPD3 or ENTPD8
   Evidence: PMID 1320895, 6097526, 6297538 Closed in the default model.

73. DTDP Diphosphohydrolase (MAR02124), EC 3.6.1.5
   H2O + dTDP -> H+ + Pi + dTMP  (extracellular)
   Genes: ENTPD1 or ENTPD3 or ENTPD8
   Evidence: PMID 15652174, 16752921, 17095758 Closed in the default model.